SRR9205921.asm1 (Gibbons-Lab/2021_microbiome_course_data): Valine, leucine and isoleucine degradation
Organism: an organism or community that the file does not name
3 reactions and 6 genes.
The model file names no subsystems; reactions are grouped by the subsystem or pathway that their identifiers have in BiGG, VMH, KEGG or MetaCyc, so a group may be only a fragment of its pathway.

1. 2-oxoisovalerate dehydrogenase (acylating; 4-methyl-2-oxopentaoate) (OIVD1r), EC 1.2.1.25
   4-Methyl-2-oxopentanoate + CoA + NAD+ <=> CO2 + Isovaleryl-CoA + NADH  (cytosol)
   Genes: (k141_101_100 and k141_101_99) or (k141_101_100 and k141_128_14) or (k141_101_100 and k141_129_25) or (k141_101_102 and k141_101_99) or (k141_101_100 and k141_101_99 and k141_128_14) or (k141_101_100 and k141_101_99 and k141_55_68)

2. 2-oxoisovalerate dehydrogenase (acylating; 3-methyl-2-oxobutanoate) (OIVD2), EC 1.2.1.25
   3-Methyl-2-oxobutanoate + CoA + NAD+ => CO2 + Isobutyryl-CoA + NADH  (cytosol)
   Genes: (k141_101_100 and k141_101_99) or (k141_101_100 and k141_128_14) or (k141_101_100 and k141_129_25) or (k141_101_102 and k141_101_99) or (k141_101_100 and k141_101_99 and k141_128_14) or (k141_101_100 and k141_101_99 and k141_55_68)

3. 2-oxoisovalerate dehydrogenase (acylating; 3-methyl-2-oxopentanoate) (OIVD3), EC 1.2.1.25
   (S)-3-Methyl-2-oxopentanoate + CoA + NAD+ => 2-Methylbutanoyl-CoA + CO2 + NADH  (cytosol)
   Genes: (k141_101_100 and k141_101_99) or (k141_101_100 and k141_128_14) or (k141_101_100 and k141_129_25) or (k141_101_102 and k141_101_99) or (k141_101_100 and k141_101_99 and k141_128_14) or (k141_101_100 and k141_101_99 and k141_55_68)